Arginine and proline metabolism in an organism or community that the file does not name
Subsystem of panAcidaminococcus (opencobra/cobratoolbox), a genome-scale metabolic model of an organism or community that the file does not name. It holds 20 reactions and 23 genes.

reaction | equation | compartment | EC | gene rule | PMID
1-Pyrroline-4-hydroxy-2-carboxylate aminohydrolase (decyclizing) | 1-Pyrroline-4-hydroxy-2-carboxylate + H2O + H+ ⇌ 2,5-Dioxopentanoate + Ammonium | cytosol | - | g.2555.peg.1997 | -
N-acetylornithine carbamoyltransferase | N(2)-acetyl-L-ornithine + Carbamoyl phosphate → N-Acetyl-L-citrulline + phosphate | cytosol | - | 591001.3.peg.625 | -
acetylornithine transaminase | N(2)-acetyl-L-ornithine + 2-Oxoglutarate ⇌ 2-acetamido-5-oxopentanoate + L-glutamate | cytosol | 2.6.1.11 | 591001.3.peg.624 | -
glutamate 5-kinase | ATP + L-glutamate → ADP + L-Glutamate 5-phosphate | cytosol | 2.7.2.11 | 591001.3.peg.243 | -
Glutamate-5-semialdehyde dehydrogenase, reversible | L-Glutamate 5-phosphate + H+ + NADPH ⇌ L-Glutamate 5-semialdehyde + NADP+ + phosphate | cytosol | - | 591001.3.peg.244 | -
ornithine transacetylase | N(2)-acetyl-L-ornithine + L-glutamate ⇌ N-acetyl-L-glutamate(2-) + Ornithine | cytosol | 2.3.1.35 | 591001.3.peg.1574 or 591001.3.peg.1988 | -
acetylglutamate kinase | N-acetyl-L-glutamate(2-) + ATP → N-acetyl-L-gamma-glutamyl phosphate(3-) + ADP | cytosol | 2.7.2.8 | 591001.3.peg.623 | -
putative succinylornthine synthesis (hypothetical reaction) | Ornithine + Succinate → H2O + N2-Succinyl-L-ornithine | cytosol | - | - | -
N-succinyl-L-ornithine transcarbamylase | Carbamoyl phosphate + N2-Succinyl-L-ornithine → phosphate + N-succinyl-L-citrulline | cytosol | - | - | -
N-succinyl-L-citrulline desuccinylase (spontaneous) | H2O + N-succinyl-L-citrulline → L-citrulline + H+ + Succinate | cytosol | - | - | -
allophanate hydrolase | Allophanate + H2O + 3 H+ → 2 CO2 + 2 Ammonium | cytosol | 3.5.1.54 | g.2555.peg.416 and g.2555.peg.616 | -
arginine decarboxylase | L-arginine + H+ → agmatinium(2+) + CO2 | cytosol | 4.1.1.19 | g.2555.peg.952 or g.2555.peg.1244 | -
agmatinase | agmatinium(2+) + H2O → Putrescine + Urea | cytosol | 3.5.3.11 | g.2555.peg.626 | -
L-Erythro-4-Hydroxyglutamate:2-Oxoglutarate Aminotransferase | 2-Oxoglutarate + erythro-4-hydroxy-L-glutamate(1-) → 4-hydroxy-2-oxoglutarate(2-) + L-glutamate | cytosol | 2.6.1.23 | g.2555.peg.1200 or g.2555.peg.1626 or g.2555.peg.220 or g.2555.peg.577 or g.2555.peg.1555 | -
gamma-glutamyl-gamma aminobutyric acid dehydrogenase | gamma-glutamyl-gamma-butyraldehyde + H2O + NADP+ ⇌ gamma-glutamyl-gamma aminobutyric acid + 2 H+ + NADPH | cytosol | 1.2.1.- | g.2555.peg.653 | -
Gamma-glutamyl-gamma aminobutyric acid dehydrogenase, NAD | gamma-glutamyl-gamma-butyraldehyde + H2O + NAD+ ⇌ gamma-glutamyl-gamma aminobutyric acid + 2 H+ + NADH | cytosol | - | g.2555.peg.653 | -
Glutathionylspermidine amidase | Glutathionylspermidine + H2O → Reduced glutathione + Spermidine | cytosol | 3.5.1.-, 3.5.1.78 | g.2555.peg.1098 | -
5-Methylthioadenosine Phosphorylase | 5-Methylthioadenosine + phosphate → 5-Methylthio-5-deoxy-D-ribose 1-phosphate + Adenine | cytosol | 2.4.2.28 | g.2555.peg.475 | -
L-ProlineNADP+ 5-oxidoreductase | NADP+ + L-proline ⇌ 1-Pyrroline-5-carboxylate + 2 H+ + NADPH | cytosol | - | 591001.3.peg.998 | -
L-ProlineNAD+ 5-Oxidoreductase | NAD+ + L-proline → 1-Pyrroline-5-carboxylate + 2 H+ + NADH | cytosol | 1.5.1.2, 1.5.99.8 | g.2555.peg.2077 | -

Genes: g.2555.peg.1997, 591001.3.peg.623, 591001.3.peg.625, 591001.3.peg.624, g.2555.peg.626, g.2555.peg.416, g.2555.peg.616, g.2555.peg.952, g.2555.peg.1244, g.2555.peg.1200, g.2555.peg.1626, g.2555.peg.220, g.2555.peg.577, g.2555.peg.1555, 591001.3.peg.244, g.2555.peg.653, 591001.3.peg.243, g.2555.peg.1098, g.2555.peg.475, 591001.3.peg.1574, 591001.3.peg.1988, 591001.3.peg.998, g.2555.peg.2077